39777.0 (lanl/friendlyNets): Purine metabolism
Organism: Veillonella atypica
54 reactions and 35 genes.
The model file names no subsystems; reactions are grouped by the subsystem or pathway that their identifiers have in BiGG, VMH, KEGG or MetaCyc, so a group may be only a fragment of its pathway.

reaction | equation | compartment | EC | gene rule | PMID
rxn00836_c0: IMP:diphosphate phospho-D-ribosyltransferase | PRPP + HYXN -> IMP + PPi + H+ | cytosol | 2.4.2.8 | WP_156931043.1 | -
rxn00838_c0: IMP:L-aspartate ligase (GDP-forming) | GTP + L-Aspartate + IMP -> Phosphate + GDP + 2 H+ + Adenylosuccinate | cytosol | 6.3.4.4 | WP_156931795.1 | -
rxn00800_c0: N6-(1,2-dicarboxyethyl)AMP AMP-lyase (fumarate-forming) | Adenylosuccinate <-> AMP + Fumarate | cytosol | 4.3.2.2 | WP_005377976.1 or WP_005377976.1 | -
rxn03136_c0: 1-(5'-Phosphoribosyl)-5-amino-4-(N-succinocarboxamide)-imidazole AMP-lyase | SAICAR <-> H+ + Fumarate + AICAR | cytosol | 4.3.2.2 | WP_005377976.1 | -
rxn03137_c0: 10-Formyltetrahydrofolate:5'-phosphoribosyl-5-amino-4-imidazolecarboxamide formyltransferase | 10-Formyltetrahydrofolate + AICAR <-> Tetrahydrofolate + FAICAR | cytosol | 2.1.2.3 | WP_156930994.1 | -
rxn03004_c0: 10-Formyltetrahydrofolate:5'-phosphoribosylglycinamide formyltransferase | 10-Formyltetrahydrofolate + GAR <-> H+ + Tetrahydrofolate + N-Formyl-GAR | cytosol | 2.1.2.2 | WP_005380243.1 | -
rxn03084_c0: 5'-Phosphoribosylformylglycinamide:L-glutamine amido-ligase (ADP-forming) | H2O + ATP + L-Glutamine + N-Formyl-GAR -> ADP + Phosphate + L-Glutamate + H+ + 5'-Phosphoribosylformylglycinamidine | cytosol | 6.3.5.3 | WP_156930990.1 and WP_156930990.1 | -
rxn02937_c0: 2-(Formamido)-N1-(5-phosphoribosyl)acetamidine cyclo-ligase (ADP-forming) | 5'-Phosphoribosylformylglycinamidine + ATP -> AIR + ADP + Phosphate + H+ | cytosol | 6.3.3.1 | purM [WP_005380238.1] | -
rxn00832_c0: IMP 1,2-hydrolase (decyclizing) | H2O + IMP <-> FAICAR | cytosol | 2.1.2.3, 3.5.4.10 | WP_156930994.1 | -
rxn00831_c0: Inosine 5'-monophosphate phosphohydrolase | H2O + IMP -> Inosine + Phosphate | cytosol | 3.1.3.5, 3.1.3.99 | WP_156931076.1 or WP_156931042.1 or WP_156931075.1 or WP_016475655.1 | -
rxn00834_c0: IMP:NAD+ oxidoreductase | H2O + NAD + IMP <-> NADH + H+ + XMP | cytosol | 1.1.1.205 | WP_156931330.1 | -
rxn00917_c0: Xanthosine-5'-phosphate:L-glutamine amido-ligase (AMP-forming) | H2O + ATP + L-Glutamine + XMP -> PPi + AMP + L-Glutamate + 3 H+ + GMP | cytosol | 6.3.5.2 | WP_156930867.1 or WP_156930867.1 | -
rxn00837_c0: inosine-5'-phosphate:NADP+ oxidoreductase (aminating) | GMP + NADPH + 2 H+ -> NADP + NH3 + IMP | cytosol | 1.6.6.8, 1.7.1.7 | O3598_RS06570 [WP_005378610.1] | -
rxn00913_c0: Guanosine 5'-monophosphate phosphohydrolase | H2O + GMP -> Guanosine + Phosphate | cytosol | 3.1.3.5 | WP_016475655.1 or WP_156931076.1 or WP_156931042.1 or WP_156931075.1 | -
rxn00239_c0: ATP:GMP phosphotransferase | ATP + H+ + GMP <-> ADP + GDP | cytosol | 2.7.4.8 | gmk [WP_005378959.1] | -
rxn01961_c0: Xanthosine 5'-phosphate phosphohydrolase | H2O + XMP -> Xanthosine + Phosphate | cytosol | 3.1.3.5 | WP_016475655.1 or WP_156931076.1 or WP_156931042.1 or WP_156931075.1 | -
rxn01297_c0: hypoxanthine:NAD+ oxidoreductase | H2O + NAD + HYXN <-> XAN + NADH + H+ | cytosol | 1.17.1.4 | WP_005379497.1 or WP_118353482.1 | -
rxn01522_c0: xanthine:NAD+ oxidoreductase | H2O + NAD + XAN -> Urate + NADH + H+ | cytosol | 1.1.1.204, 1.17.1.4 | WP_005379497.1 and WP_118353482.1 | -
rxn01544_c0: XMP:pyrophosphate phosphoribosyltransferase | PRPP + XAN -> PPi + H+ + XMP | cytosol | 2.4.2.22, 2.4.2.8 | O3598_RS04450 [WP_016475979.1] | -
rxn01962_c0: XTP pyrophosphohydrolase | XTP + H2O -> XMP + PPi + 2 H+ | cytosol | 3.6.1.-, 3.6.1.19, 3.6.1.66 | WP_156931019.1 | -
rxn00242_c0: guanosine-3',5'-bis(diphosphate) 3'-diphosphohydrolase | Guanosine 3',5'-bis(diphosphate) + H2O -> GDP + PPi | cytosol | 3.1.7.2 | WP_105084693.1 | -
rxn00097_c0: ATP:AMP phosphotransferase | ATP + AMP + H+ <-> 2 ADP | cytosol | 2.7.4.3 | O3598_RS07010 [WP_004695145.1] | -
rxn05234_c0: 2'-Deoxyguanosine 5'-triphosphate:oxydized-thioredoxin 2'-oxidoreductase | GTP + trdrd -> H2O + dGTP + trdox | cytosol | 1.17.4.2 | nrdD [WP_009660855.1] | -
rxn01354_c0: dGTP:pyruvate 2-O-phosphotransferase | dGTP + Pyruvate <-> dGDP + Phosphoenolpyruvate + H+ | cytosol | 2.7.1.40 | WP_156931604.1 | -
rxn00840_c0: dATP:pyruvate 2-O-phosphotransferase | Pyruvate + dATP <-> Phosphoenolpyruvate + H+ + dADP | cytosol | 2.7.1.40 | WP_156931604.1 | -
rxn01127_c0: ATP:dAMP phosphotransferase | dAMP + ATP + H+ <-> ADP + dADP | cytosol | 2.7.4.11, 2.7.4.3 | O3598_RS07010 [WP_004695145.1] | -
rxn00839_c0: ATP:dADP phosphotransferase | ATP + dADP <-> ADP + dATP | cytosol | 2.7.4.6 | WP_105084107.1 | -
rxn01509_c0: ATP:(d)GMP phosphotransferase | ATP + H+ + dGMP <-> ADP + dGDP | cytosol | 2.7.4.12, 2.7.4.8 | gmk [WP_005378959.1] | -
rxn01353_c0: ATP:dGDP phosphotransferase | ATP + dGDP <-> ADP + dGTP | cytosol | 2.7.4.6 | WP_105084107.1 | -
rxn01351_c0: 2'-Deoxyguanosine 5'-triphosphate diphosphohydrolase | H2O + dGTP -> PPi + 2 H+ + dGMP | cytosol | 3.6.1.-, 3.6.1.19 | WP_156931557.1 | -
rxn01445_c0: 2'-Deoxyguanosine 5'-monophosphate phosphohydrolase | dGMP + H2O -> Deoxyguanosine + Phosphate | cytosol | 3.1.3.5 | WP_156931076.1 or WP_156931042.1 or WP_156931075.1 or WP_016475655.1 | -
rxn00790_c0: 5-phosphoribosylamine:diphosphate phospho-alpha-D-ribosyltransferase (glutamate-amidating) | H2O + L-Glutamine + PRPP -> 5-Phosphoribosylamine + PPi + L-Glutamate + H+ | cytosol | 2.4.2.14 | WP_156930993.1 | -
rxn02895_c0: 5-Phospho-D-ribosylamine:glycine ligase (ADP-forming) | ATP + Glycine + 5-Phosphoribosylamine -> ADP + Phosphate + H+ + GAR | cytosol | 6.3.4.13 | WP_156930995.1 | -
rxn00237_c0: ATP:GDP phosphotransferase | ATP + GDP <-> ADP + GTP | cytosol | 2.7.4.6 | WP_105084107.1 | -
rxn00132_c0: Adenosine 5'-monophosphate phosphohydrolase | H2O + AMP -> Adenosine + Phosphate | cytosol | 3.1.3.5 | WP_016475655.1 | -
rxn00134_c0: ATP:adenosine 5'-phosphotransferase | ATP + Adenosine -> ADP + AMP + H+ | cytosol | 2.7.1.20, 2.7.1.74 | - | -
rxn00915_c0: GMP:diphosphate 5-phospho-alpha-D-ribosyltransferase | Guanine + PRPP -> PPi + H+ + GMP | cytosol | 2.4.2.22, 2.4.2.7, 2.4.2.8 | WP_156931043.1 | -
rxn05115_c0: 5-carboxyamino-1-(5-phospho-D-ribosyl)imidazole carboxymutase | 5-phosphoribosyl-5-carboxyaminoimidazole <-> 5'-Phosphoribosyl-4-carboxy-5-aminoimidazole | cytosol | 5.4.99.18 | WP_156930992.1 | -
rxn03147_c0: 1-(5-Phosphoribosyl)-5-amino-4-carboxyimidazole:L-aspartate ligase (ADP-forming) | 5'-Phosphoribosyl-4-carboxy-5-aminoimidazole + ATP + L-Aspartate -> SAICAR + ADP + Phosphate + H+ | cytosol | 6.3.2.6 | WP_165852664.1 | -
rxn00515_c0: ATP:IDP phosphotransferase | IDP + ATP <-> ADP + ITP | cytosol | 2.7.4.6 | WP_105084107.1 | -
rxn00514_c0: Inosine 5'-triphosphate pyrophosphohydrolase | ITP + H2O -> PPi + 2 H+ + IMP | cytosol | 3.6.1.-, 3.6.1.19, 3.6.1.8 | WP_156931019.1 | -
rxn00775_c0: ADPribose ribophosphohydrolase | ADPribose + H2O -> AMP + 2 H+ + ribose-5-phosphate | cytosol | 3.6.1.-, 3.6.1.13, 3.6.1.21 | WP_156931163.1 | -
rxn05231_c0: 2'-Deoxyadenosine 5'-diphosphate:oxidized-thioredoxin 2'-oxidoreductase | ADP + trdrd -> H2O + dADP + trdox | cytosol | 1.17.4.1 | WP_156931708.1 or WP_009661519.1 | -
rxn00304_c0: GTP:pyruvate 2-O-phosphotransferase | Pyruvate + GTP -> GDP + Phosphoenolpyruvate + H+ | cytosol | 2.7.1.40 | WP_156931604.1 | -
rxn00303_c0: ATP:GTP 3'-diphosphotransferase | ATP + GTP -> Guanosine 5'-triphosphate,3'-diphosphate + AMP + 2 H+ | cytosol | 2.7.6.5 | WP_105084693.1 | -
rxn00241_c0: GTP phosphohydrolase (vesicle-releasing) | H2O + GTP -> Phosphate + GDP + H+ | cytosol | 3.6.1.15, 3.6.1.5, 3.6.5.1 | rsgA [WP_105084306.1] | -
rxn00301_c0: GTP diphosphohydrolase (diphosphate-forming) | H2O + GTP -> PPi + 2 H+ + GMP | cytosol | 3.6.1.19, 3.6.1.8 | WP_156931557.1 | -
rxn05233_c0: 2'-Deoxyguanosine 5'-diphosphate:oxidized-thioredoxin 2'-oxidoreductase | GDP + trdrd -> H2O + dGDP + trdox | cytosol | 1.17.4.1 | WP_156931708.1 or WP_009661519.1 or WP_118354002.1 or WP_156931422.1 | -
rxn00063_c0: ATP diphosphohydrolase (diphosphate-forming) | H2O + ATP -> PPi + AMP + 2 H+ | cytosol | 3.6.1.8 | WP_156931557.1 | -
rxn02518_c0: 2'-Deoxyinosine-5'-triphosphate pyrophosphohydrolase | dITP + H2O -> dIMP + PPi + 2 H+ | cytosol | 3.6.1.-, 3.6.1.19 | WP_156931019.1 | -
rxn05232_c0: 2'-Deoxyadenosine 5'-triphosphate:oxydized-thioredoxin 2'-oxidoreductase | ATP + trdrd -> H2O + dATP + trdox | cytosol | 1.17.4.2 | nrdD [WP_009660855.1] | -
rxn04457_c0: rxn04457 | 5-Hydroxy-2-oxo-4-ureido-2,5-dihydro-1H-imidazole-5-carboxylate -> (R)-Allantoin + CO2 | cytosol | - | - | -
rxn01507_c0: 2'-Deoxyadenosine 5'-monophosphate phosphohydrolase | H2O + dAMP -> Deoxyadenosine + Phosphate | cytosol | 3.1.3.5 | WP_016475655.1 or WP_156931076.1 or WP_156931042.1 or WP_156931075.1 | -
rxn01508_c0: ATP:deoxyadenosine 5'-phosphotransferase | ATP + Deoxyadenosine -> ADP + H+ + dAMP | cytosol | 2.7.1.76 | - | -